One subsystem of Lactobacillus brevis TMW 1.6 (Tjmoutinho/Lactobacillus), a genome-scale metabolic model of Levilactobacillus brevis: 13 reactions and 2 genes.
The model file names no subsystems; reactions are grouped by the subsystem or pathway that their identifiers have in BiGG, VMH, KEGG or MetaCyc, so a group may be only a fragment of its pathway.

reaction | equation | compartment | EC | gene rule | PMID
(S)-3-Hydroxyhexadecanoyl-CoA:NAD+ oxidoreductase | NAD + (S)-3-Hydroxyhexadecanoyl-CoA ⇌ NADH + H+ + 3-Oxopalmitoyl-CoA | cytosol | 1.1.1.211, 1.1.1.35 | 1580__SBML_DOT3SBML_DOT__peg_._882 or 1580__SBML_DOT3SBML_DOT__peg_._882 | -
myristoyl-CoA:acetylCoA C-myristoyltransferase | Acetyl-CoA + Myristoyl-CoA ⇌ CoA + 3-Oxopalmitoyl-CoA | cytosol | 2.3.1.155, 2.3.1.16 | 1580__SBML_DOT3SBML_DOT__peg_._1617 | -
Hexanoyl-CoA:acetyl-CoA C-acyltransferase | Acetyl-CoA + Hexanoyl-CoA ⇌ CoA + 3-Oxooctanoyl-CoA | cytosol | 2.3.1.16 | 1580__SBML_DOT3SBML_DOT__peg_._1617 | -
(S)-Hydroxyoctanoyl-CoA:NAD+ oxidoreductase | NAD + (S)-Hydroxyoctanoyl-CoA ⇌ NADH + H+ + 3-Oxooctanoyl-CoA | cytosol | 1.1.1.211, 1.1.1.35 | 1580__SBML_DOT3SBML_DOT__peg_._882 or 1580__SBML_DOT3SBML_DOT__peg_._882 | -
(S)-3-Hydroxytetradecanoyl-CoA:NAD+ oxidoreductase | NAD + (S)-3-Hydroxytetradecanoyl-CoA ⇌ NADH + H+ + 3-Oxotetradecanoyl-CoA | cytosol | 1.1.1.211, 1.1.1.35 | 1580__SBML_DOT3SBML_DOT__peg_._882 or 1580__SBML_DOT3SBML_DOT__peg_._882 | -
Lauroyl-CoA:acetyl-CoA C-acyltransferase | Acetyl-CoA + Lauroyl-CoA ⇌ CoA + 3-Oxotetradecanoyl-CoA | cytosol | 2.3.1.16 | 1580__SBML_DOT3SBML_DOT__peg_._1617 | -
(S)-Hydroxydecanoyl-CoA:NAD+ oxidoreductase | NAD + (S)-Hydroxydecanoyl-CoA ⇌ NADH + H+ + 3-Oxodecanoyl-CoA | cytosol | 1.1.1.211, 1.1.1.35 | 1580__SBML_DOT3SBML_DOT__peg_._882 or 1580__SBML_DOT3SBML_DOT__peg_._882 | -
Octanoyl-CoA:acetyl-CoA C-acyltransferase | Acetyl-CoA + Octanoyl-CoA ⇌ CoA + 3-Oxodecanoyl-CoA | cytosol | 2.3.1.16 | 1580__SBML_DOT3SBML_DOT__peg_._1617 | -
Decanoyl-CoA:acetyl-CoA C-acyltransferase | Acetyl-CoA + Decanoyl-CoA ⇌ CoA + 3-Oxododecanoyl-CoA | cytosol | 2.3.1.16 | 1580__SBML_DOT3SBML_DOT__peg_._1617 | -
(S)-3-Hydroxydodecanoyl-CoA:NAD+ oxidoreductase | NAD + (S)-3-Hydroxydodecanoyl-CoA ⇌ NADH + H+ + 3-Oxododecanoyl-CoA | cytosol | 1.1.1.211, 1.1.1.35 | 1580__SBML_DOT3SBML_DOT__peg_._882 or 1580__SBML_DOT3SBML_DOT__peg_._882 | -
(3S)-3-Hydroxyacyl-CoA:NAD+ oxidoreductase | NAD + (S)-3-Hydroxyacyl-CoA ⇌ NADH + H+ + 3-Oxoacyl-CoA | cytosol | 1.1.1.-, 1.1.1.211, 1.1.1.35 | 1580__SBML_DOT3SBML_DOT__peg_._882 | -
(S)-Hydroxyhexanoyl-CoA:NAD+ oxidoreductase | NAD + (S)-Hydroxyhexanoyl-CoA ⇌ NADH + H+ + 3-Oxohexanoyl-CoA | cytosol | 1.1.1.211, 1.1.1.35 | 1580__SBML_DOT3SBML_DOT__peg_._882 or 1580__SBML_DOT3SBML_DOT__peg_._882 | -
butanoyl-CoA:acetyl-CoA C-butanoyltransferase | Acetyl-CoA + Butyryl-CoA ⇌ CoA + 3-Oxohexanoyl-CoA | cytosol | 2.3.1.16, 2.3.1.9 | 1580__SBML_DOT3SBML_DOT__peg_._1617 or 1580__SBML_DOT3SBML_DOT__peg_._1617 | -

Genes: 1580__SBML_DOT3SBML_DOT__peg_._882, 1580__SBML_DOT3SBML_DOT__peg_._1617

Subsystem: Fatty acid elongation